AGORA2 Acinetobacter baumannii OIFC338: Alanine and aspartate metabolism
Organism: Acinetobacter baumannii OIFC338
10 reactions and 18 genes.

- L-alanine ⇌ D-alanine in the cytosol. Alanine Racemase (EC 5.1.1.1), encoded by 903934.3.541.peg or 903934.3.1633.peg. Rhea 20252; KEGG R00401; MetaNetX MNXR95693.
- 2 D-alanine + ATP → ADP + D-Alanyl-D-alanine + proton + hydrogenphosphate in the cytosol. D-alanine--D-alanine ligase (EC 6.3.2.4), no gene assigned. MetaNetX MNXR614.
- D-alanine + Flavin adenine dinucleotide oxidized + Water → Flavin adenine dinucleotide reduced + Ammonium + Pyruvate in the cytosol. D-Amino acid dehydrogenase (EC 1.4.99.1), encoded by ACIN7338_RS18405 or ACIN7338_RS07880. MetaNetX MNXR82105.
- 2-methyl-3-oxopropanoate + L-alanine ⇌ (S)-3-aminoisobutyric acid + Pyruvate in the cytosol. ala-L[c]:3-oxopropanoate aminotransferase (EC 2.6.1.18), encoded by ACIN7338_RS24270. MetaNetX MNXR6030.
- N(omega)-(L-Arginino)succinate ⇌ L-arginine + Fumarate in the cytosol. Argininosuccinate Lyase (EC 4.3.2.1), encoded by 903934.3.3704_25.peg or 903934.3.41_26.peg. Rhea 24023; KEGG R01086; MetaNetX MNXR95948.
- L-aspartate + ATP + L-citrulline → AMP + N(omega)-(L-Arginino)succinate + proton + Diphosphate in the cytosol. Argininosuccinate Synthase (EC 6.3.4.5), encoded by 903934.3.1882_23.peg. Rhea 10935; KEGG R01954; MetaNetX MNXR95949.
- L-aspartate + ATP + L-glutamine + Water → AMP + L-asparagine + L-glutamate + proton + Diphosphate in the cytosol. Asparagine Synthase (Glutamine-Hydrolysing) (EC 6.3.5.4), no gene assigned. Rhea 12231; KEGG R00578; MetaNetX MNXR96059.
- L-asparagine + Water → L-aspartate + Ammonium in the cytosol. L-Asparagine Amidohydrolase / Cyanoamino Acid Metabolism / Nitrogen Metabolism Ec:3.5.1.1 Ec:3.5.1.38, encoded by 903934.3.1964_15.peg or 903934.3.815_16.peg. MetaNetX MNXR81754.
- L-aspartate → Fumarate + Ammonium in the cytosol. L-aspartase (EC 4.3.1.1), encoded by ACIN7338_RS16135. Rhea 16604; KEGG R00490; MetaNetX MNXR96099.
- 2-Oxoglutarate + L-aspartate ⇌ L-glutamate + Oxaloacetate in the cytosol. Aspartate Transaminase (EC 2.6.1.1), encoded by 903934.3.2565.peg or 903934.3.2703.peg or 903934.3.3181.peg or 903934.3.3196.peg or 903934.3.3863.peg or 903934.3.89.peg or 903934.3.988.peg. Rhea 21827; KEGG R00355; MetaNetX MNXR96079.